# Glycine, serine and threonine metabolism - Ruegeria sp. AD91A
KEGG pathway rua00260
Organism: Ruegeria sp. AD91A (Prokaryotes > Bacteria > Alphaproteobacteria > Ruegeria)
Projected from a reference pathway through KEGG orthologs, so not all of it need apply to this organism.
Class: Metabolism > Amino acid metabolism

Serine biosynthesis, glycerate-3P => serine (module M00020, complete in this genome):
1) 3-Phospho-D-glycerate <=> 3-Phosphonooxypyruvate. 3-Phospho-D-glycerate + NAD+ <=> 3-Phosphonooxypyruvate + NADH + H+ (R01513, EC 1.1.1.95). Catalysed by D-3-phosphoglycerate dehydrogenase / 2-oxoglutarate reductase: D1823_00705, D1823_11245, D1823_16505.
2) 3-Phosphonooxypyruvate <=> O-Phospho-L-serine. O-Phospho-L-serine + 2-Oxoglutarate <=> 3-Phosphonooxypyruvate + L-Glutamate (R04173, EC 2.6.1.52). Catalysed by phosphoserine aminotransferase: D1823_16500.
3) O-Phospho-L-serine => L-Serine. O-Phospho-L-serine + H2O <=> L-Serine + Orthophosphate (R00582, EC 3.1.3.3). Catalysed by phosphoserine phosphatase: serB (D1823_16515).

Betaine biosynthesis, choline => betaine (module M00555, complete in this genome):
1) Choline => Betaine aldehyde. Choline + Acceptor <=> Betaine aldehyde + Reduced acceptor (R01025, EC 1.1.99.1). Catalysed by choline dehydrogenase: betA (D1823_01325).
2) Betaine aldehyde => Betaine. Betaine aldehyde + NAD+ + H2O <=> Betaine + NADH + 2 H+ (R02565, EC 1.2.1.8). Catalysed by betaine-aldehyde dehydrogenase: D1823_15980. Alternatively: Betaine aldehyde + NADP+ + H2O <=> Betaine + NADPH + 2 H+ (R02566, EC 1.2.1.8). Catalysed by betaine-aldehyde dehydrogenase: D1823_15980.

Glycine cleavage system (module M00621, complete in this genome):
1) Glycine + Lipoylprotein <=> [Protein]-S8-aminomethyldihydrolipoyllysine + CO2 (R03425, EC 1.4.4.2). Catalysed by glycine cleavage system P protein (glycine dehydrogenase): gcvP (D1823_20480), gcvP (D1823_16495).
2) [Protein]-S8-aminomethyldihydrolipoyllysine + Tetrahydrofolate <=> Dihydrolipoylprotein + 5,10-Methylenetetrahydrofolate + Ammonia (R04125, EC 2.1.2.10). Catalysed by glycine cleavage system T protein (aminomethyltransferase): gcvT (D1823_20470), gcvT (D1823_16485).
3) Dihydrolipoylprotein => Lipoylprotein. Dihydrolipoylprotein + NAD+ <=> Lipoylprotein + NADH + H+ (R03815, EC 1.8.1.4). Catalysed by dihydrolipoyl dehydrogenase: lpdA (D1823_20450), lpdA (D1823_12235), lpdA (D1823_03600).
4) From the substrate of step 2: Glycine + Tetrahydrofolate => Ammonia + 5,10-Methylenetetrahydrofolate. Glycine + Tetrahydrofolate + NAD+ <=> 5,10-Methylenetetrahydrofolate + Ammonia + CO2 + NADH + H+ (R01221, EC 1.4.1.27). Catalysed by glycine cleavage system P protein (glycine dehydrogenase): gcvP; dihydrolipoyl dehydrogenase: lpdA; glycine cleavage system T protein (aminomethyltransferase): gcvT; glycine cleavage system H protein: gcvH (D1823_20475), gcvH (D1823_16490).

Threonine biosynthesis, aspartate => homoserine => threonine (module M00018, partly present):
1) L-Aspartate => 4-Phospho-L-aspartate. ATP + L-Aspartate <=> ADP + 4-Phospho-L-aspartate (R00480, EC 2.7.2.4). Catalysed by aspartate kinase: D1823_09480.
2) 4-Phospho-L-aspartate => L-Aspartate 4-semialdehyde. L-Aspartate 4-semialdehyde + Orthophosphate + NADP+ <=> 4-Phospho-L-aspartate + NADPH + H+ (R02291, EC 1.2.1.11). Catalysed by aspartate-semialdehyde dehydrogenase: D1823_15150.
3) L-Aspartate 4-semialdehyde <=> L-Homoserine. L-Homoserine + NAD+ <=> L-Aspartate 4-semialdehyde + NADH + H+ (R01773, EC 1.1.1.3). Catalysed by homoserine dehydrogenase: D1823_08070. Alternatively: L-Homoserine + NADP+ <=> L-Aspartate 4-semialdehyde + NADPH + H+ (R01775, EC 1.1.1.3). Catalysed by homoserine dehydrogenase: D1823_08070.
4) L-Homoserine => O-Phospho-L-homoserine. Reaction R01771. No gene is listed for this step.
5) O-Phospho-L-homoserine => L-Threonine. O-Phospho-L-homoserine + H2O <=> L-Threonine + Orthophosphate (R01466, EC 4.2.3.1). Catalysed by threonine synthase: D1823_09585.

Betaine degradation, bacteria, betaine => pyruvate (module M00975, partly present):
1) Betaine => N,N-Dimethylglycine. Reaction R13016. No gene is listed for this step.
2) N,N-Dimethylglycine => Sarcosine. N,N-Dimethylglycine + Tetrahydrofolate + Electron-transferring flavoprotein <=> Sarcosine + 5,10-Methylenetetrahydrofolate + Reduced electron-transferring flavoprotein (R01565, EC 1.5.8.4). Catalysed by dimethylglycine dehydrogenase: D1823_00950, D1823_08205, D1823_12790, D1823_16990, D1823_02745, D1823_20780, D1823_06845, D1823_10250.
3) Sarcosine => Glycine. Sarcosine + H2O + Oxygen <=> Glycine + Formaldehyde + Hydrogen peroxide (R00610, EC 1.5.3.1). Catalysed by sarcosine oxidase, subunit alpha: D1823_03015; sarcosine oxidase, subunit beta: D1823_03005; sarcosine oxidase, subunit delta: D1823_03010; sarcosine oxidase, subunit gamma: D1823_03020. Alternatively: Sarcosine + Tetrahydrofolate + Oxygen <=> Glycine + 5,10-Methylenetetrahydrofolate + Hydrogen peroxide (R12967, EC 1.5.3.24). Catalysed by sarcosine oxidase, subunit alpha: D1823_03015; sarcosine oxidase, subunit beta: D1823_03005; sarcosine oxidase, subunit delta: D1823_03010; sarcosine oxidase, subunit gamma: D1823_03020.
4) Glycine <=> L-Serine. 5,10-Methylenetetrahydrofolate + Glycine + H2O <=> Tetrahydrofolate + L-Serine (R00945, EC 2.1.2.1). Catalysed by glycine hydroxymethyltransferase: D1823_20445, D1823_20495, D1823_08805, D1823_18715.
5) L-Serine => Pyruvate. L-Serine <=> Pyruvate + Ammonia (R00220, EC 4.3.1.17, 4.3.1.19). Catalysed by L-serine dehydratase: D1823_07795; threonine dehydratase: D1823_16585, D1823_14850, D1823_10185.

Further reactions:
- Ectoine => N(alpha)-Acetyl-L-2,4-diaminobutyrate. Ectoine + H2O <=> N(alpha)-Acetyl-L-2,4-diaminobutyrate (R09800, EC 3.5.4.44). Catalysed by ectoine hydrolase: D1823_06465.
- L-Cystathionine <=> L-Cysteine. L-Cystathionine + H2O <=> L-Cysteine + Ammonia + 2-Oxobutanoate (R01001, EC 4.4.1.1). Catalysed by cystathionine gamma-lyase: D1823_16575.
- 5-Hydroxyectoine <=> (2S,3S)-2-Acetamido-3-hydroxy-4-aminobutyrate. 5-Hydroxyectoine + H2O <=> (2S,3S)-2-Acetamido-3-hydroxy-4-aminobutyrate (R13638, EC 3.5.4.44). Catalysed by ectoine hydrolase: D1823_06465.
- L-Threonine <=> Glycine. L-Threonine <=> Glycine + Acetaldehyde (R00751, EC 4.1.2.48). Catalysed by threonine aldolase: D1823_18345.
- Glycine <=> L-2-Amino-3-oxobutanoic acid. Acetyl-CoA + Glycine <=> CoA + L-2-Amino-3-oxobutanoic acid (R00371, EC 2.3.1.29). Catalysed by glycine C-acetyltransferase: D1823_13760.
- Aminoacetone => Methylglyoxal. Aminoacetone + H2O + Oxygen <=> Methylglyoxal + Ammonia + Hydrogen peroxide (R02529, EC 1.4.3.4). Catalysed by monoamine oxidase: D1823_02705.
- Glycine <=> Glyoxylate. Glycine + 2-Oxoglutarate <=> Glyoxylate + L-Glutamate (R00372, EC 2.6.1.44). Catalysed by alanine-glyoxylate transaminase / serine-glyoxylate transaminase / serine-pyruvate transaminase: D1823_21180, D1823_09455.
- Creatine => Sarcosine. Creatine + H2O <=> Sarcosine + Urea (R01566, EC 3.5.3.3). Catalysed by creatinase: D1823_06430.
- Glycine => 5-Aminolevulinate. Succinyl-CoA + Glycine <=> 5-Aminolevulinate + CoA + CO2 (R00830, EC 2.3.1.37). Catalysed by 5-aminolevulinate synthase: hemA (D1823_20190), hemA (D1823_09060), hemA (D1823_03610).
- Glycine <=> L-Allothreonine. L-Allothreonine <=> Glycine + Acetaldehyde (R06171, EC 4.1.2.48). Catalysed by threonine aldolase: D1823_18345.
- L-Threonine => 2-Oxobutanoate. L-Threonine <=> 2-Oxobutanoate + Ammonia (R00996, EC 4.3.1.19). Catalysed by threonine dehydratase: D1823_16585, D1823_14850, D1823_10185.
- L-Threonine => L-2-Amino-3-oxobutanoic acid. L-Threonine + NAD+ <=> L-2-Amino-3-oxobutanoic acid + NADH + H+ (R01465, EC 1.1.1.103). Catalysed by threonine 3-dehydrogenase: D1823_13770.
- L-Serine <=> Hydroxypyruvate. L-Serine + Pyruvate <=> Hydroxypyruvate + L-Alanine (R00585, EC 2.6.1.51). Catalysed by alanine-glyoxylate transaminase / serine-glyoxylate transaminase / serine-pyruvate transaminase: D1823_21180, D1823_09455.
- L-Serine <=> Glycine. L-Serine + Glyoxylate <=> Hydroxypyruvate + Glycine (R00588, EC 2.6.1.45). Catalysed by alanine-glyoxylate transaminase / serine-glyoxylate transaminase / serine-pyruvate transaminase: D1823_21180, D1823_09455.
- L-Serine => L-Tryptophan. L-Serine + Indoleglycerol phosphate <=> L-Tryptophan + D-Glyceraldehyde 3-phosphate + H2O (R02722, EC 4.2.1.20). Catalysed by tryptophan synthase alpha chain: D1823_09995; tryptophan synthase beta chain: trpB (D1823_10030).
- D-Glycerate <=> Hydroxypyruvate. D-Glycerate + NAD+ <=> Hydroxypyruvate + NADH + H+ (R01388, EC 1.1.1.81). Catalysed by glyoxylate/hydroxypyruvate reductase: D1823_11900, D1823_09935.
- D-Glycerate <=> Hydroxypyruvate. D-Glycerate + NADP+ <=> Hydroxypyruvate + NADPH + H+ (R01392, EC 1.1.1.79, 1.1.1.81). Catalysed by glyoxylate/hydroxypyruvate reductase: D1823_11900, D1823_09935.
- D-Glycerate => 2-Phospho-D-glycerate. D-Glycerate + ATP <=> 2-Phospho-D-glycerate + ADP (R08572, EC 2.7.1.165). Catalysed by glycerate 2-kinase: D1823_01070.
- 2-Phospho-D-glycerate <=> 3-Phospho-D-glycerate (R01518, EC 5.4.2.12). Catalysed by 2,3-bisphosphoglycerate-independent phosphoglycerate mutase: D1823_19240.

Modules complete in this genome:
- Serine biosynthesis, glycerate-3P => serine (M00020)
- Betaine biosynthesis, choline => betaine (M00555)
- Glycine cleavage system (M00621)
